# Cardiolipin Biosynthesis CL(10:0/17:0/i-17:0/i-19:0) (SMP0600390)

Organism: Rattus norvegicus
Category: Metabolite Pathway / Metabolic
Propagated by homology from SMP0178529

## Summary
Cardiolipin (CL) is an important component of the inner mitochondrial membrane where it constitutes about 20% of the total lipid composition. It is essential for the optimal function of numerous enzymes that are involved in mitochondrial energy metabolism (Wikipedia). Cardiolipin biosynthesis occurs mainly in the mitochondria, but there also exists an alternative synthesis route for CDP-diacylglycerol that takes place in the endoplasmic reticulum. This second route may supplement this pathway. All membrane-localized enzymes are coloured dark green in the image. First, dihydroxyacetone phosphate (or glycerone phosphate) from glycolysis is used by the cytosolic enzyme glycerol-3-phosphate dehydrogenase [NAD(+)] to synthesize sn-glycerol 3-phosphate. Second, the mitochondrial outer membrane enzyme glycerol-3-phosphate acyltransferase esterifies an acyl-group to the sn-1 position of sn-glycerol 3-phosphate to form 1-acyl-sn-glycerol 3-phosphate (lysophosphatidic acid or LPA). Third, the enzyme 1-acyl-sn-glycerol-3-phosphate acyltransferase converts LPA into phosphatidic acid (PA or 1,2-diacyl-sn-glycerol 3-phosphate) by esterifying an acyl-group to the sn-2 position of the glycerol backbone. PA is then transferred to the inner mitochondrial membrane to continue cardiolipin synthesis. Fourth, magnesium-dependent phosphatidate cytidylyltransferase catalyzes the conversion of PA into CDP-diacylglycerol. Fifth, CDP-diacylglycerol--glycerol-3-phosphate 3-phosphatidyltransferase synthesizes phosphatidylglycerophosphate (PGP). Sixth, phosphatidylglycerophosphatase and protein-tyrosine phosphatase dephosphorylates PGP to form phosphatidylglycerol (PG). Last, cardiolipin synthase catalyzes the synthesis of cardiolipin by transferring a phosphatidyl group from a second CDP-diacylglycerol to PG. It requires a divalent metal cation cofactor.

## References
PMID 15057822, PMID 22673903, PMID 15489334, PMID 15632090